L-tryptophan degradation VI (via tryptamine) in an organism or community that the file does not name
Subsystem of BF (cumbof/muODE), a genome-scale metabolic model of an organism or community that the file does not name. It holds 18 reactions and 1 gene.

reaction | equation | compartment | EC | gene rule | PMID
rxn01564_c0: Tryptamine:oxygen oxidoreductase(deaminating)(flavin-containing) | H2O + O2 + Tryptamine => H2O2 + NH3 + Indoleacetaldehyde | cytosol | 1.4.3.4 | CR626927_1_1288 | -
rxn01715_c0: Tyramine:oxygen oxidoreductase(deaminating)(flavin-containing) | H2O + O2 + Tyramine => H2O2 + NH3 + 4-Hydroxyphenylacetaldehyde | cytosol | 1.4.3.4 | CR626927_1_1288 | -
rxn01833_c0: Aminoacetone:oxygen oxidoreductase(deaminating)(flavin-containing) | H2O + O2 + Aminoacetone => H2O2 + NH3 + 2-Oxopropanal | cytosol | 1.4.3.4 | CR626927_1_1288 | -
rxn01836_c0: 4-[(1R)-2-Amino-1-hydroxyethyl]-1,2-benzenediol:oxygen oxidoreductase(deaminating)(flavin-containing) | H2O + O2 + Arterenol => H2O2 + NH3 + 3,4-Dihydroxymandelaldehyde | cytosol | 1.4.3.4 | CR626927_1_1288 | -
rxn01903_c0: Phenethylamine:oxygen oxidoreductase (deaminating) | H2O + O2 + Phenethylamine => H2O2 + NH3 + alpha-Tolualdehyde | cytosol | 1.4.3.4 | CR626927_1_1288 | -
rxn02081_c0: 5-Hydroxytryptamine:oxygen oxidoreductase(deaminating)(flavin-containing) | H2O + O2 + Serotonin => H2O2 + NH3 + 5-Hydroxyindoleacetaldehyde | cytosol | 1.4.3.4 | CR626927_1_1288 | -
rxn02087_c0: 4-[(1R)-1-Hydroxy-2-(methylamino)ethyl]-1,2-benzenediol:oxygen oxidoreductase(deaminating)(flavin-containing) | H2O + O2 + L-Adrenaline => H2O2 + 3,4-Dihydroxymandelaldehyde + Methanamine | cytosol | 1.4.3.4 | CR626927_1_1288 | -
rxn02826_c0: N-Acetylputrescine:oxygen oxidoreductase(deaminating)(flavin-containing) | H2O + O2 + N-Acetylputrescine => H2O2 + NH3 + N4-Acetylaminobutanal | cytosol | 1.4.3.4 | CR626927_1_1288 | -
rxn02993_c0: 4-(2-Aminoethyl)-1,2-benzenediol:oxygen oxidoreductase(deaminating)(flavin-containing) | H2O + O2 + Dopamine => H2O2 + NH3 + Protocatechuatealdehyde | cytosol | 1.4.3.4 | CR626927_1_1288 | -
rxn03195_c0: N-Methylhistamine:oxygen oxidoreductase (deaminating) (copper-containing) | H2O + O2 + 3-Methylhistamine => H2O2 + NH3 + Methylimidazoleacetaldehyde | cytosol | 1.4.3.4 | CR626927_1_1288 | -
rxn03342_c0: 3-Methoxytyramine:oxygen oxidoreductase (deaminating) (copper-containing) | H2O + O2 + 3-Methoxytyramine => H2O2 + NH3 + 3-Methoxy-4-hydroxyphenylacetaldehyde | cytosol | 1.4.3.4 | CR626927_1_1288 | -
rxn03345_c0: L-Normetanephrine:oxygen oxidoreductase (deaminating) (copper-containing) | H2O + O2 + L-Normetanephrine => H2O2 + NH3 + 3-Methoxy-4-hydroxyphenylglycolaldehyde | cytosol | 1.4.3.4 | CR626927_1_1288 | -
rxn03346_c0: L-Metanephrine:oxygen oxidoreductase (deaminating) (flavin-containing) | H2O + O2 + L-Metanephrine => H2O2 + Methanamine + 3-Methoxy-4-hydroxyphenylglycolaldehyde | cytosol | 1.4.3.4 | CR626927_1_1288 | -
rxn03358_c0: 3-Hydroxykynurenamine:oxygen oxidoreductase(deaminating)(flavin-containing) | O2 + 3-Hydroxykynurenamine => H2O2 + NH3 + Quinoline-4,8-diol | cytosol | 1.4.3.4 | CR626927_1_1288 | -
rxn03359_c0: 5-Hydroxykynurenamine:oxygen oxidoreductase(deaminating)(flavin-containing) | O2 + 5-Hydroxykynurenamine => H2O2 + NH3 + Quinoline-4,6-diol | cytosol | 1.4.3.4 | CR626927_1_1288 | -
rxn11875_c0: didemethylcitalopram:oxygen oxidoreductase(deaminating)(flavin-containing) | H2O + O2 + Didemethylcitalopram => H2O2 + NH3 + Citalopram aldehyde | cytosol | 1.4.3.4 | CR626927_1_1288 | -
rxn12038_c0: Citalopram:oxygen oxidoreductase(deaminating)(flavin-containing) | H2O + O2 + Citalopram => H2O2 + Citalopram aldehyde + (CH3)2NH | cytosol | 1.4.3.4 | CR626927_1_1288 | -
rxn12039_c0: Demethylcitalopram:oxygen oxidoreductase(deaminating)(flavin-containing) | H2O + O2 + Demethylcitalopram => H2O2 + Methanamine + Citalopram aldehyde | cytosol | 1.4.3.4 | CR626927_1_1288 | -